Nucleotide metabolism - Tetragenococcus koreensis
KEGG pathway tkr01232
Organism: Tetragenococcus koreensis (Prokaryotes > Bacteria > Bacilli > Tetragenococcus)
Genes are placed on KEGG's reference pathway by orthology. The organism may not use every step.
Class: Pathway map

Deoxyribonucleotide biosynthesis, ADP/GDP/CDP/UDP => dATP/dGTP/dCTP/dUTP (module M00053, complete in this genome):
1. ADP => dADP. dADP + Thioredoxin disulfide + H2O <=> Thioredoxin + ADP (R02017, EC 1.17.4.1). Catalysed by ribonucleoside-diphosphate reductase alpha chain: C7K43_02465, C7K43_05830; ribonucleoside-diphosphate reductase beta chain: C7K43_05825.
2. dADP <=> dATP. ATP + dADP <=> ADP + dATP (R01137, EC 2.7.4.6). Catalysed by nucleoside-diphosphate kinase: C7K43_10285.
3. New starting compound: GDP => dGDP. dGDP + Thioredoxin disulfide + H2O <=> GDP + Thioredoxin (R02019, EC 1.17.4.1). Catalysed by ribonucleoside-diphosphate reductase alpha chain: C7K43_02465, C7K43_05830; ribonucleoside-diphosphate reductase beta chain: C7K43_05825.
4. dGDP <=> dGTP. ATP + dGDP <=> ADP + dGTP (R01857, EC 2.7.4.6). Catalysed by nucleoside-diphosphate kinase: C7K43_10285.
5. New starting compound: CDP => dCDP. dCDP + Thioredoxin disulfide + H2O <=> Thioredoxin + CDP (R02024, EC 1.17.4.1). Catalysed by ribonucleoside-diphosphate reductase alpha chain: C7K43_02465, C7K43_05830; ribonucleoside-diphosphate reductase beta chain: C7K43_05825.
6. dCDP <=> dCTP. ATP + dCDP <=> ADP + dCTP (R02326, EC 2.7.4.6). Catalysed by nucleoside-diphosphate kinase: C7K43_10285.
7. New starting compound: UDP <=> dUDP. dUDP + Thioredoxin disulfide + H2O <=> Thioredoxin + UDP (R02018, EC 1.17.4.1). Catalysed by ribonucleoside-diphosphate reductase alpha chain: C7K43_02465, C7K43_05830; ribonucleoside-diphosphate reductase beta chain: C7K43_05825.
8. dUDP <=> dUTP. ATP + dUDP <=> ADP + dUTP (R02331, EC 2.7.4.6). Catalysed by nucleoside-diphosphate kinase: C7K43_10285.

Pyrimidine deoxyribonucleotide biosynthesis, UDP => dTTP (module M00938, complete in this genome):
1. UDP <=> dUDP. Reaction R02018 (C7K43_02465, C7K43_05830, C7K43_05825), as in step 7 of module M00053.
2. dUDP <=> dUTP. Reaction R02331 (C7K43_10285), as in step 8 of module M00053.
3. dUTP => dUMP. dUTP + H2O <=> dUMP + Diphosphate (R02100, EC 3.6.1.23). Catalysed by dUTP diphosphatase: C7K43_10415.
4. dUMP => dTMP. dUMP + 5,10-Methylenetetrahydrofolate <=> Dihydrofolate + dTMP (R02101, EC 2.1.1.45). Catalysed by thymidylate synthase: C7K43_04210.
5. dTMP => dTDP. ATP + dTMP <=> ADP + dTDP (R02094, EC 2.7.4.9). Catalysed by dTMP kinase: C7K43_00160.
6. dTDP <=> dTTP. ATP + dTDP <=> ADP + dTTP (R02093, EC 2.7.4.6). Catalysed by nucleoside-diphosphate kinase: C7K43_10285.

Guanine ribonucleotide biosynthesis, IMP => GDP,GTP (module M00050, complete in this genome):
1. IMP => Xanthosine 5'-phosphate. IMP + NAD+ + H2O <=> Xanthosine 5'-phosphate + NADH + H+ (R01130, EC 1.1.1.205). Catalysed by IMP dehydrogenase: C7K43_10685.
2. Xanthosine 5'-phosphate => GMP. ATP + Xanthosine 5'-phosphate + Ammonia <=> AMP + Diphosphate + GMP (R01230, EC 6.3.5.2). Catalysed by GMP synthase (glutamine-hydrolysing): C7K43_08080. Alternatively: ATP + Xanthosine 5'-phosphate + L-Glutamine + H2O <=> AMP + Diphosphate + GMP + L-Glutamate (R01231, EC 6.3.5.2). Catalysed by GMP synthase (glutamine-hydrolysing): C7K43_08080.
3. GMP <=> GDP. ATP + GMP <=> ADP + GDP (R00332, EC 2.7.4.8). Catalysed by guanylate kinase: C7K43_10225.
4. GDP <=> GTP. ATP + GDP <=> ADP + GTP (R00330, EC 2.7.4.6). Catalysed by nucleoside-diphosphate kinase: C7K43_10285.

Pyrimidine ribonucleotide biosynthesis, UMP => UDP/UTP,CDP/CTP (module M00052, complete in this genome):
1. UMP <=> UDP. ATP + UMP <=> ADP + UDP (R00158, EC 2.7.4.22). Catalysed by uridylate kinase: C7K43_01325.
2. UDP <=> UTP. ATP + UDP <=> ADP + UTP (R00156, EC 2.7.4.6). Catalysed by nucleoside-diphosphate kinase: C7K43_10285.
3. UTP => CTP. ATP + UTP + Ammonia <=> ADP + Orthophosphate + CTP (R00571, EC 6.3.4.2). Catalysed by CTP synthase: C7K43_06275. Alternatively: ATP + UTP + L-Glutamine + H2O <=> ADP + Orthophosphate + CTP + L-Glutamate (R00573, EC 6.3.4.2). Catalysed by CTP synthase: C7K43_06275.
4. CTP <=> CDP. ATP + CDP <=> ADP + CTP (R00570, EC 2.7.4.6). Catalysed by nucleoside-diphosphate kinase: C7K43_10285.

Adenine ribonucleotide biosynthesis, IMP => ADP,ATP (module M00049, complete in this genome):
1. IMP => N6-(1,2-Dicarboxyethyl)-AMP. GTP + IMP + L-Aspartate <=> GDP + Orthophosphate + N6-(1,2-Dicarboxyethyl)-AMP (R01135, EC 6.3.4.4). Catalysed by adenylosuccinate synthase: C7K43_10465.
2. N6-(1,2-Dicarboxyethyl)-AMP => AMP. N6-(1,2-Dicarboxyethyl)-AMP <=> Fumarate + AMP (R01083, EC 4.3.2.2). Catalysed by adenylosuccinate lyase: C7K43_03945.
3. AMP <=> ADP. ATP + AMP <=> 2 ADP (R00127, EC 2.7.4.3). Catalysed by adenylate kinase: C7K43_07810.
4. ADP <=> ATP. ATP + NDP <=> ADP + Nucleoside triphosphate (R00331, EC 2.7.4.6). Catalysed by nucleoside-diphosphate kinase: C7K43_10285.

Further reactions:
* Inosine <=> Hypoxanthine. Inosine + Orthophosphate <=> Hypoxanthine + alpha-D-Ribose 1-phosphate (R01863, EC 2.4.2.1). Catalysed by purine-nucleoside phosphorylase: C7K43_08025; purine-nucleoside phosphorylase: deoD (C7K43_08020).
* Guanosine <=> Guanine. Guanosine + Orthophosphate <=> Guanine + alpha-D-Ribose 1-phosphate (R02147, EC 2.4.2.1). Catalysed by purine-nucleoside phosphorylase: C7K43_08025; purine-nucleoside phosphorylase: deoD.
* Adenine <=> AMP. AMP + Diphosphate <=> Adenine + 5-Phospho-alpha-D-ribose 1-diphosphate (R00190, EC 2.4.2.7). Catalysed by adenine phosphoribosyltransferase: C7K43_02915.
* Hypoxanthine => IMP. IMP + Diphosphate <=> Hypoxanthine + 5-Phospho-alpha-D-ribose 1-diphosphate (R01132, EC 2.4.2.8). Catalysed by hypoxanthine phosphoribosyltransferase: hpt (C7K43_08710).
* GMP => IMP. IMP + Ammonia + NADP+ <=> GMP + NADPH + H+ (R01134, EC 1.7.1.7). Catalysed by GMP reductase: guaC (C7K43_03935).
* Deoxyguanosine <=> Guanine. Deoxyguanosine + Orthophosphate <=> Guanine + 2-Deoxy-D-ribose 1-phosphate (R01969, EC 2.4.2.1). Catalysed by purine-nucleoside phosphorylase: C7K43_08025; purine-nucleoside phosphorylase: deoD.
* Guanine => GMP. GMP + Diphosphate <=> Guanine + 5-Phospho-alpha-D-ribose 1-diphosphate (R01229, EC 2.4.2.22, 2.4.2.8). Catalysed by hypoxanthine phosphoribosyltransferase: hpt; xanthine phosphoribosyltransferase: C7K43_03955.
* dGMP <=> dGDP. ATP + dGMP <=> ADP + dGDP (R02090, EC 2.7.4.8). Catalysed by guanylate kinase: C7K43_10225.
* Cytosine => Uracil. Cytosine + H2O <=> Uracil + Ammonia (R00974, EC 3.5.4.1). Catalysed by cytosine/creatinine deaminase: C7K43_12085.
* Uracil => UMP. UMP + Diphosphate <=> Uracil + 5-Phospho-alpha-D-ribose 1-diphosphate (R00966, EC 2.4.2.9). Catalysed by uracil phosphoribosyltransferase: C7K43_09790; pyrimidine operon attenuation protein / uracil phosphoribosyltransferase: C7K43_03140.
* Uridine => UMP. ATP + Uridine <=> ADP + UMP (R00964, EC 2.7.1.48). Catalysed by uridine kinase: C7K43_09745.
* Uridine => UMP. GTP + Uridine <=> GDP + UMP (R00968, EC 2.7.1.48). Catalysed by uridine kinase: C7K43_09745.
* Uridine <=> Uracil. Uridine + Orthophosphate <=> Uracil + alpha-D-Ribose 1-phosphate (R01876, EC 2.4.2.2). Catalysed by pyrimidine-nucleoside phosphorylase: deoA (C7K43_08060).
* Cytidine => CMP. ATP + Cytidine <=> ADP + CMP (R00513, EC 2.7.1.48). Catalysed by uridine kinase: C7K43_09745.
* CMP <=> CDP. ATP + CMP <=> ADP + CDP (R00512, EC 2.7.4.25). Catalysed by CMP/dCMP kinase: C7K43_01170.
* Cytidine => CMP. GTP + Cytidine <=> GDP + CMP (R00517, EC 2.7.1.48). Catalysed by uridine kinase: C7K43_09745.
* Cytidine => Uridine. Cytidine + H2O <=> Uridine + Ammonia (R01878, EC 3.5.4.5). Catalysed by cytidine deaminase: C7K43_06010, cdd (C7K43_08050).
* Cytidine <=> Cytosine. Cytidine + Orthophosphate <=> Cytosine + alpha-D-Ribose 1-phosphate (R02296, EC 2.4.2.2). Catalysed by pyrimidine-nucleoside phosphorylase: deoA.
* dCMP => dUMP. dCMP + H2O <=> dUMP + Ammonia (R01663, EC 3.5.4.12). Catalysed by dCMP deaminase: C7K43_03510.
* dUMP => dUDP. ATP + dUMP <=> ADP + dUDP (R02098, EC 2.7.4.9). Catalysed by dTMP kinase: C7K43_00160.
* Deoxyuridine => dUMP. ATP + Deoxyuridine <=> ADP + dUMP (R02099, EC 2.7.1.21). Catalysed by thymidine kinase: C7K43_09815.
* dCMP <=> dCDP. ATP + dCMP <=> ADP + dCDP (R01665, EC 2.7.4.25). Catalysed by CMP/dCMP kinase: C7K43_01170.
* Deoxycytidine => Deoxyuridine. Deoxycytidine + H2O <=> Deoxyuridine + Ammonia (R02485, EC 3.5.4.5). Catalysed by cytidine deaminase: C7K43_06010, cdd.
* Thymidine => dTMP. ATP + Thymidine <=> ADP + dTMP (R01567, EC 2.7.1.21). Catalysed by thymidine kinase: C7K43_09815.
* Thymidine <=> Thymine. Thymidine + Orthophosphate <=> Thymine + 2-Deoxy-D-ribose 1-phosphate (R01570, EC 2.4.2.2). Catalysed by pyrimidine-nucleoside phosphorylase: deoA.
* Adenosine <=> Adenine. Adenosine + Orthophosphate <=> Adenine + alpha-D-Ribose 1-phosphate (R01561, EC 2.4.2.1). Catalysed by purine-nucleoside phosphorylase: C7K43_08025; purine-nucleoside phosphorylase: deoD.
* Xanthine => Xanthosine 5'-phosphate. Xanthosine 5'-phosphate + Diphosphate <=> Xanthine + 5-Phospho-alpha-D-ribose 1-diphosphate (R02142, EC 2.4.2.22, 2.4.2.8). Catalysed by hypoxanthine phosphoribosyltransferase: hpt; xanthine phosphoribosyltransferase: C7K43_03955.
* Xanthosine <=> Xanthine. Xanthosine + Orthophosphate <=> Xanthine + alpha-D-Ribose 1-phosphate (R02297, EC 2.4.2.1). Catalysed by purine-nucleoside phosphorylase: C7K43_08025; purine-nucleoside phosphorylase: deoD.
* ATP => dATP. ATP + Formate <=> dATP + CO2 + H2O (R11634, EC 1.1.98.6). Catalysed by ribonucleoside-triphosphate reductase (formate): C7K43_00245.
* GTP => dGTP. GTP + Formate <=> dGTP + CO2 + H2O (R11633, EC 1.1.98.6). Catalysed by ribonucleoside-triphosphate reductase (formate): C7K43_00245.
* UTP => dUTP. UTP + Formate <=> dUTP + CO2 + H2O (R11635, EC 1.1.98.6). Catalysed by ribonucleoside-triphosphate reductase (formate): C7K43_00245.
* CTP => dCTP. CTP + Formate <=> dCTP + CO2 + H2O (R11636, EC 1.1.98.6). Catalysed by ribonucleoside-triphosphate reductase (formate): C7K43_00245.
* dIDP <=> dITP. ATP + dIDP <=> ADP + dITP (R03530, EC 2.7.4.6). Catalysed by nucleoside-diphosphate kinase: C7K43_10285.
* Deoxyinosine <=> Hypoxanthine. Deoxyinosine + Orthophosphate <=> Hypoxanthine + 2-Deoxy-D-ribose 1-phosphate (R02748, EC 2.4.2.1). Catalysed by purine-nucleoside phosphorylase: C7K43_08025; purine-nucleoside phosphorylase: deoD.
* IDP <=> ITP. ATP + IDP <=> ADP + ITP (R00722, EC 2.7.4.6). Catalysed by nucleoside-diphosphate kinase: C7K43_10285.
* dAMP <=> dADP. ATP + dAMP <=> ADP + dADP (R01547, EC 2.7.4.3). Catalysed by adenylate kinase: C7K43_07810.
* Deoxyadenosine <=> Adenine. Deoxyadenosine + Orthophosphate <=> Adenine + 2-Deoxy-D-ribose 1-phosphate (R02557, EC 2.4.2.1). Catalysed by purine-nucleoside phosphorylase: C7K43_08025; purine-nucleoside phosphorylase: deoD.

Modules complete in this genome:
* Adenine ribonucleotide biosynthesis, IMP => ADP,ATP (M00049)
* Guanine ribonucleotide biosynthesis, IMP => GDP,GTP (M00050)
* Pyrimidine ribonucleotide biosynthesis, UMP => UDP/UTP,CDP/CTP (M00052)
* Deoxyribonucleotide biosynthesis, ADP/GDP/CDP/UDP => dATP/dGTP/dCTP/dUTP (M00053)
* Pyrimidine deoxyribonucleotide biosynthesis, UDP => dTTP (M00938)
